One subsystem of Path2Models BMID000000140568, a genome-scale metabolic model of Synechococcus sp. (strain RCC307): 1 reaction and 1 gene.
The model assigns no subsystems; reactions are grouped by the KEGG pathway of their KEGG reaction, so a group may be only a fragment of its pathway. Arrows are two-way because the pipeline did not curate directions.

1. chorismate hydroxymutase, EC 5.4.4.2, 5.4.99.6
   chorismate(2-) <-> isochorismate(2-)  (intracellular)
   Genes: SynRCC307_2252
   KEGG R01717

Subsystem: Biosynthesis of siderophore group nonribosomal peptides